One subsystem of SRR9220772.asm1 (Gibbons-Lab/2021_microbiome_course_data), a genome-scale metabolic model of an organism or community that the file does not name: 4 reactions.
The model file names no subsystems; reactions are grouped by the subsystem or pathway that their identifiers have in BiGG, VMH, KEGG or MetaCyc, so a group may be only a fragment of its pathway.

1. 4 Aminobenzoate mitochondrial transport via diffusion
   4-Aminobenzoate [cytosol] ⇌ 4-Aminobenzoate [extracellular space]

2. Release of biotin across the basolatral membrane
   Biotin [cytosol] ⇌ Biotin [extracellular space]

3. IBTOLt
   Isobutanol [cytosol] → Isobutanol [extracellular space]

4. Thiamine transprot (passive - red blood cell)
   Thiamin [extracellular space] ⇌ Thiamin [cytosol]

Subsystem: Transport of unknown mechanism